lane121s003955_bin.1.s (franciscozorrilla/soil_auxo): Glycolysis / Gluconeogenesis
Organism: an organism or community that the file does not name
17 reactions and 21 genes.
The model file names no subsystems; reactions are grouped by the subsystem or pathway that their identifiers have in BiGG, VMH, KEGG or MetaCyc, so a group may be only a fragment of its pathway.

reaction | equation | compartment | EC | gene rule | PMID
Alcohol dehydrogenase (ethanol, NADP) | Ethanol + Nicotinamide adenine dinucleotide phosphate <=> Acetaldehyde + H+ + Nicotinamide adenine dinucleotide phosphate - reduced | cytosol | 1.1.1.1, 1.1.1.184, 1.1.1.2, 1.1.1.21, 1.1.1.71 | NODE_9_length_195190_cov_123_663492_45 | -
Enolase | D-Glycerate 2-phosphate <=> H2O + Phosphoenolpyruvate | cytosol | 4.2.1.11 | NODE_8_length_197715_cov_103_274583_139 | -
Pyruvate kinase | ADP + H+ + Phosphoenolpyruvate => ATP + Pyruvate | cytosol | 2.7.1.40 | NODE_17_length_103321_cov_99_623232_77 | -
L-lactate dehydrogenase | L-Lactate + Nicotinamide adenine dinucleotide <=> H+ + Nicotinamide adenine dinucleotide - reduced + Pyruvate | cytosol | 1.1.1.27 | NODE_6_length_243543_cov_150_669621_168 | -
Pyruvate dehydrogenase | Coenzyme A + Nicotinamide adenine dinucleotide + Pyruvate => Acetyl-CoA + CO2 + Nicotinamide adenine dinucleotide - reduced | cytosol | 1.2.1.51, 1.2.4.1, 1.8.1.4, 2.3.1.12 | NODE_5_length_262356_cov_103_638728_241 | -
Phosphoenolpyruvate synthase | ATP + H2O + Pyruvate => AMP + 2 H+ + Phosphoenolpyruvate + Phosphate | cytosol | 2.7.9.2 | NODE_11_length_146734_cov_124_622391_32 | -
Phosphoenolpyruvate carboxykinase (GTP) | GTP + Oxaloacetate => CO2 + GDP + Phosphoenolpyruvate | cytosol | 4.1.1.32 | NODE_3_length_307176_cov_123_262818_172 | -
Phosphoglycerate mutase | D-Glycerate 2-phosphate <=> 3-Phospho-D-glycerate | cytosol | 5.4.2.1, 5.4.2.11, 5.4.2.12 | NODE_1_length_615203_cov_120_834644_160 or NODE_1_length_615203_cov_120_834644_515 or NODE_29_length_38769_cov_111_123824_24 | -
Phosphoglycerate kinase | 3-Phospho-D-glycerate + ATP <=> 3-Phospho-D-glyceroyl phosphate + ADP | cytosol | 2.7.2.3 | NODE_5_length_262356_cov_103_638728_188 | -
Glyceraldehyde-3-phosphate dehydrogenase | Glyceraldehyde 3-phosphate + Nicotinamide adenine dinucleotide + Phosphate <=> 3-Phospho-D-glyceroyl phosphate + H+ + Nicotinamide adenine dinucleotide - reduced | cytosol | 1.2.1.12, 1.2.1.59 | NODE_5_length_262356_cov_103_638728_187 | -
Triose-phosphate isomerase | Dihydroxyacetone phosphate <=> Glyceraldehyde 3-phosphate | cytosol | 5.3.1.1 | NODE_14_length_114976_cov_131_754010_17 or NODE_5_length_262356_cov_103_638728_188 | -
Fructose-bisphosphatase | D-Fructose 1,6-bisphosphate + H2O => D-Fructose 6-phosphate + Phosphate | cytosol | 3.1.3.11 | NODE_4_length_301172_cov_102_433996_116 | -
Phosphofructokinase | ATP + D-Fructose 6-phosphate => ADP + D-Fructose 1,6-bisphosphate + H+ | cytosol | 2.7.1.11 | NODE_4_length_301172_cov_102_433996_179 | -
Glucose-6-phosphate phosphatase | D-Glucose 6-phosphate + H2O => D-Glucose + Phosphate | cytosol | 3.1.3.58, 3.1.3.9 | NODE_1_length_615203_cov_120_834644_436 | -
Hexokinase (D-glucose:ATP) | ATP + D-Glucose => ADP + D-Glucose 6-phosphate + H+ | cytosol | 2.7.1.1, 2.7.1.2 | NODE_10_length_166765_cov_135_557185_3 or NODE_15_length_113749_cov_107_212233_32 or NODE_6_length_243543_cov_150_669621_10 | -
1,4-alpha-glucan branching enzyme (glycogen -> bglycogen) | Glycogen C6H10O5 => Branching glycogen | cytosol | 2.4.1.18 | NODE_4_length_301172_cov_102_433996_255 | -
Glycogen debranching enzyme (bglycogen -> glycogen) | Branching glycogen => Glycogen C6H10O5 | cytosol | 2.4.1.18 | NODE_4_length_301172_cov_102_433996_229 | -